Pathway: Mismatch repair - Sinorhizobium meliloti BL225C
KEGG pathway smq03430
Organism: Sinorhizobium meliloti BL225C (Prokaryotes > Bacteria > Alphaproteobacteria > Sinorhizobium)
Genes are placed on KEGG's reference pathway by orthology. The organism may not use every step.
Only part of this genome's gene assignments is listed here.
Class: Genetic Information Processing > Replication and repair

[Genes]
  SinmeB_1988: DNA ligase [K01972; EC 6.5.1.2]
  SinmeB_0916: DNA polymerase III, alpha subunit [K02337; EC 2.7.7.7]
  SinmeB_3441: DNA polymerase III, beta subunit [K02338; EC 2.7.7.7]
  SinmeB_0781: DNA polymerase III chi subunit HolC [K02339; EC 2.7.7.7]
  SinmeB_3099: DNA polymerase III, delta subunit [K02340; EC 2.7.7.7]
  SinmeB_1277: DNA polymerase III subunit delta' [K02341; EC 2.7.7.7]
  SinmeB_3112: DNA polymerase III, epsilon subunit [K02342; EC 2.7.7.7]
  SinmeB_5541: Exonuclease RNase T and DNA polymerase III [K02342; EC 2.7.7.7]
  SinmeB_3334: DNA polymerase III, subunits gamma and tau [K02343; EC 2.7.7.7]
  SinmeB_1226: single-strand binding protein [K03111]
  SinmeB_0028: DNA mismatch repair protein mutS [K03555]
  SinmeB_0428: DNA mismatch repair protein mutL [K03572]
  SinmeB_3404: Exodeoxyribonuclease 7 large subunit [K03601; EC 3.1.11.6]
  SinmeB_0494: Exodeoxyribonuclease 7 small subunit [K03602; EC 3.1.11.6]
  SinmeB_1966: UvrD\/REP helicase [K03657; EC 5.6.2.4]
  SinmeB_5337: UvrD\/REP helicase [K03657; EC 5.6.2.4]
  SinmeB_1470: single-stranded-DNA-specific exonuclease RecJ [K07462; EC 3.1.-.-]
